# Cardiolipin Biosynthesis CL(18:1(9Z)/14:0/16:0/22:5(7Z,10Z,13Z,16Z,19Z)) (SMP0651750)

Organism: Rattus norvegicus
Category: Metabolite Pathway / Metabolic
Propagated by homology from SMP0213869

## Summary
Cardiolipin (CL) is an important component of the inner mitochondrial membrane where it constitutes about 20% of the total lipid composition. It is essential for the optimal function of numerous enzymes that are involved in mitochondrial energy metabolism (Wikipedia). Cardiolipin biosynthesis occurs mainly in the mitochondria, but there also exists an alternative synthesis route for CDP-diacylglycerol that takes place in the endoplasmic reticulum. This second route may supplement this pathway. All membrane-localized enzymes are coloured dark green in the image. First, dihydroxyacetone phosphate (or glycerone phosphate) from glycolysis is used by the cytosolic enzyme glycerol-3-phosphate dehydrogenase [NAD(+)] to synthesize sn-glycerol 3-phosphate. Second, the mitochondrial outer membrane enzyme glycerol-3-phosphate acyltransferase esterifies an acyl-group to the sn-1 position of sn-glycerol 3-phosphate to form 1-acyl-sn-glycerol 3-phosphate (lysophosphatidic acid or LPA). Third, the enzyme 1-acyl-sn-glycerol-3-phosphate acyltransferase converts LPA into phosphatidic acid (PA or 1,2-diacyl-sn-glycerol 3-phosphate) by esterifying an acyl-group to the sn-2 position of the glycerol backbone. PA is then transferred to the inner mitochondrial membrane to continue cardiolipin synthesis. Fourth, magnesium-dependent phosphatidate cytidylyltransferase catalyzes the conversion of PA into CDP-diacylglycerol. Fifth, CDP-diacylglycerol--glycerol-3-phosphate 3-phosphatidyltransferase synthesizes phosphatidylglycerophosphate (PGP). Sixth, phosphatidylglycerophosphatase and protein-tyrosine phosphatase dephosphorylates PGP to form phosphatidylglycerol (PG). Last, cardiolipin synthase catalyzes the synthesis of cardiolipin by transferring a phosphatidyl group from a second CDP-diacylglycerol to PG. It requires a divalent metal cation cofactor.

## References
PMID 15057822, PMID 22673903, PMID 15489334, PMID 15632090